Carbohydrates and related molecules in Bacillus pumilus SH B9
Subsystem of EMBL GEMs Bacillus pumilus SH B9, a genome-scale metabolic model of Bacillus pumilus SH B9. It holds 16 reactions and 15 genes.
The model file names no subsystems; reactions are grouped by the subsystem or pathway that their identifiers have in BiGG, VMH, KEGG or MetaCyc, so a group may be only a fragment of its pathway.

reaction | equation | compartment | EC | gene rule | PMID
ALDD3: Aldehyde dehydrogenase  propanal  NAD | H2O + NAD+ + Propanal => 2 H+ + NADH + Propionate (n-C3:0) | cytosol | - | WP_058014905.1 | -
ALDD31_1: Aldehyde dehydrogenase  aminoacetaldehyde  NAD | H2O + NAD+ + Aminoacetaldehyde => Glycine + H+ + NADH | cytosol | - | WP_058014905.1 | -
ALDD6: Aldehyde dehydrogenase  hexanal  NAD | H2O + NAD+ + Hexanal => 2 H+ + Hexanoate (n-C6:0) + NADH | cytosol | 1.2.1.3, 1.2.1.36, 1.2.1.48 | WP_058014905.1 | -
ARABRr: Arabinose reductase | L-Arabinose + H+ + NADPH <=> NADP+ + L Arabinitol | cytosol | 1.1.1.2, 1.1.1.21 | WP_061409188.1 or WP_061409606.1 | -
BG_CELLB: Beta glucosidase  cellobiose | H2O + Cellobiose => 2 D-Glucose | extracellular space | 3.2.1.21, 3.2.1.74 | WP_058013319.1 | -
BG_MADG: Beta glucosidase  methyl alpha D glucoside | H2O + Alpha Methyl D glucoside => D-Glucose + Methanol | extracellular space | 3.2.1.21 | WP_058013319.1 | -
BG_MBDG: Beta glucosidase | H2O + Beta Methylglucoside => D-Glucose + Methanol | extracellular space | 3.2.1.21 | WP_058013319.1 | -
GLXCBL: Glyoxalate carboligase | 2 Glyoxylate + H+ => CO2 + 2 Hydroxy 3 oxopropanoate | cytosol | 4.1.1.47 | WP_061406804.1 | -
HOXPRx: 2 hydroxy 3 oxopropionate reductase  NAD | (R)-Glycerate + NAD+ <=> H+ + NADH + 2 Hydroxy 3 oxopropanoate | cytosol | 1.1.1, 1.1.1.60 | WP_058014130.1 | -
GNKr: Gluconokinase | ATP + D Gluconate => 6-Phospho-D-gluconate + ADP + H+ | cytosol | 2.7.1.12 | WP_061410054.1 | -
INSCR: Inositol catabolic reactions  lumped | ATP + 2-Inosose => ADP + Dihydroxyacetone phosphate + 2 H+ + Malonate semialdehyde | cytosol | - | - | -
LAAF: Alpha N arabinofuranosidase | 3 H2O + Alpha L Arabinan => 3 L-Arabinose | extracellular space | - | WP_058015123.1 | -
MCA: Methyl cis aconitase | 2-Methylcitrate <=> Methylisocitrate | cytosol | - | WP_058014911.1 | -
S6PG: Salicin 6 phosphate glucohydrolase | H2O + Salicin 6-phosphate => D-Glucose 6-phosphate + 2 Hydroxymethyl phenol | cytosol | 3.2.1.86 | WP_061409977.1 or WP_061410106.1 | -
SUCD5_BS: Succinate dehydrogenase | FADH2 [cytosol] + 2 H+ [extracellular space] + Menaquinone 7 [cytosol] => FAD [cytosol] + 2 H+ [cytosol] + Menaquinol 7 [cytosol] | several | - | WP_058015127.1 and WP_058015128.1 and WP_058015129.1 | -
TARTDC: Tartrate decarboxylase | H+ + L-tartrate => CO2 + (R)-Glycerate | cytosol | 4.1.1.73 | WP_061406794.1 | -

Genes: WP_058014905.1, WP_061409188.1, WP_061409606.1, WP_058013319.1, WP_061406804.1, WP_061410054.1, WP_058014130.1, WP_058015123.1, WP_058014911.1, WP_061409977.1, WP_061410106.1, WP_058015127.1, WP_058015128.1, WP_058015129.1, WP_061406794.1